AGORA2 Bacteroides sp 1 1 30: Vitamin B2 metabolism
Organism: Bacteroides sp 1 1 30
13 reactions and 13 genes.

- D-ribulose 5-phosphate(2-) => 3,4-dihydroxy-2-butanone 4-phosphate + Formate + H+ in the cytosol. 3,4-Dihydroxy-2-butanone-4-phosphate synthase (EC 4.1.99.12), encoded by 457387.3.801_6.peg. MetaNetX MNXR26412.
- 4-(1-D-Ribitylamino)-5-aminouracil + 3,4-dihydroxy-2-butanone 4-phosphate => 6,7-Dimethyl-8-(1-D-ribityl)lumazine + 2 H2O + phosphate in the cytosol. riboflavin synthase (EC 2.5.1.9), encoded by 457387.3.4966_8.peg. MetaNetX MNXR82301.
- 2 6,7-Dimethyl-8-(1-D-ribityl)lumazine => 4-(1-D-Ribitylamino)-5-aminouracil + Riboflavin in the cytosol. riboflavin synthase (EC 2.5.1.9), encoded by 457387.3.2996_11.peg. MetaNetX MNXR84099.
- ATP + Riboflavin => ADP + FMN + H+ in the cytosol. Riboflavin Kinase (EC 2.7.1.26), encoded by 457387.3.4390_17_19.peg. KEGG R00549; MetaNetX MNXR103429.
- ATP + FMN + H+ => FAD + Diphosphate in the cytosol. FMN Adenylyltransferase (EC 2.7.7.2), encoded by 457387.3.4390_17_19.peg. Rhea 17240; KEGG R00161; MetaNetX MNXR95501.
- FMN + H+ + NADPH => Reduced FMN + NADP+ in the cytosol. FMN reductase (EC 1.5.1.29), encoded by 457387.3.peg.1099. MetaNetX MNXR68997.
- 2,5-Diamino-6-(ribosylamino)-4-(3H)-pyrimidinone 5-phosphate + H2O + H+ => 5-Amino-6-(5-phosphoribosylamino)uracil + Ammonium in the cytosol. diaminohydroxyphosphoribosylaminopryrimidine deaminase (25drapp) (EC 3.5.4.26), encoded by 457387.3.4556_2_5.peg.
- 5-Amino-6-(5-phosphoribosylamino)uracil + H+ + NADPH => 5-Amino-6-(5-phosphoribitylamino)uracil + NADP+ in the cytosol. 5-amino-6-(5-phosphoribosylamino)uracil reductase (EC 1.1.1.193), encoded by 457387.3.4556_2_5.peg. MetaNetX MNXR745.
- 4 Fe2+ + 4 H+ + O2 => 4 Fe3+ + 2 H2O in the cytosol. Ferroxidase (EC 1.16.3.1), encoded by 457387.3.peg.2801. MetaNetX MNXR2250.
- GTP + 3 H2O => 2,5-Diamino-6-hydroxy-4-(5-phosphoribosylamino)-pyrimidine + Formate + 2 H+ + Diphosphate in the cytosol. GTP cyclohydrolase II (EC 3.5.4.25), encoded by 457387.3.801_6.peg. MetaNetX MNXR2835.
- 2,5-Diamino-6-hydroxy-4-(5-phosphoribosylamino)-pyrimidine + H2O + H+ => 5-Amino-6-(5-phosphoribosylamino)uracil + Ammonium in the cytosol. diaminohydroxyphosphoribosylaminopyrimidine deaminase (EC 3.5.4.26), encoded by 457387.3.peg.4556. MetaNetX MNXR82287.
- ATP + GTP => AMP + Guanosine 3-diphosphate 5-triphosphate + H+ in the cytosol. GTP diphosphokinase (EC 2.7.6.5), encoded by 457387.3.peg.1990 or 457387.3.peg.25. MetaNetX MNXR69192.
- H2O + NMN => phosphate + N-Ribosylnicotinamide in the cytosol. 5-Nucleotidase (dTMP) (EC 3.1.3.35, 3.1.3.5, 3.1.3.89), encoded by 457387.3.peg.3730 or (457387.3.peg.4424 and 457387.3.peg.4425). MetaNetX MNXR15016.